Organism: Mus musculus
Category: Metabolic

Summary
A triglyceride (TG, triacylglycerol, TAG, or triacylglyceride) is an ester derived from glycerol and three fatty acids. Triglycerides are the main constituents of body fat in humans and other animals, as well as vegetable fat. They are also present in the blood to enable the bidirectional transference of adipose fat and blood glucose from the liver, and are a major component of human skin oils (Wikipedia). De novo biosynthesis of triglycerides is also known as the phosphatidic acid pathway, and it is mainly associated with the liver and adipose tissue. All membrane-localized enzymes are coloured dark green in the image. First, dihydroxyacetone phosphate (or glycerone phosphate) from glycolysis is used by the cytosolic enzyme glycerol-3-phosphate dehydrogenase [NAD(+)] to synthesize sn-glycerol 3-phosphate. Second, the mitochondrial outer membrane enzyme glycerol-3-phosphate acyltransferase esterifies an acyl-group to the sn-1 position of sn-glycerol 3-phosphate to form 1-acyl-sn-glycerol 3-phosphate (lysophosphatidic acid or LPA). The next three steps are localized to the endoplasmic reticulum membrane. The enzyme 1-acyl-sn-glycerol-3-phosphate acyltransferase converts LPA into phosphatidic acid (1,2-diacyl-sn-glycerol 3-phosphate) by esterifying an acyl-group to the sn-2 position of the glycerol backbone. Next, magnesium-dependent phosphatidate phosphatase catalyzes the conversion of phosphatidic acid into diacylglycerol. Last, the enzyme diacylglycerol O-acyltransferase synthesizes triacylglycerol from diacylglycerol and a fatty acyl-CoA.

Reactions
1. NADH + Dihydroxyacetone phosphate + Hydrogen Ion => NAD + Glycerol 3-phosphate; catalysed by Glycerol-3-phosphate dehydrogenase [NAD(+)], cytoplasmic (Gpd1)
2. Pentadecanoyl-CoA + Glycerol 3-phosphate => Coenzyme A + LPA(15:0/0:0); catalysed by Glycerol-3-phosphate acyltransferase 1, mitochondrial (Gpam)
3. Transport: LPA(15:0/0:0) [Mitochondrial Outer Membrane] => LPA(15:0/0:0) [Endoplasmic Reticulum Membrane]
4. LPA(15:0/0:0) + Meadoyl-CoA => Coenzyme A + PA(15:0/20:3(5Z,8Z,11Z)); catalysed by 1-acyl-sn-glycerol-3-phosphate acyltransferase beta (Agpat2)
5. Water + PA(15:0/20:3(5Z,8Z,11Z)) => DG(15:0/20:3(5Z,8Z,11Z)/0:0) + Phosphate; catalysed by Phosphatidate phosphatase LPIN1 (Lpin1)
6. Tetracosanoyl-CoA + DG(15:0/20:3(5Z,8Z,11Z)/0:0) => Coenzyme A + TG(15:0/20:3(5Z,8Z,11Z)/24:0); catalysed by Diacylglycerol O-acyltransferase 1 (Dgat1)

Linked pathways
Glycolysis via Dihydroxyacetone phosphate

Proteins
Diacylglycerol O-acyltransferase 1 (Dgat1, Q9Z2A7); Glycerol-3-phosphate acyltransferase 1, mitochondrial (Gpam, Q61586); Phosphatidate phosphatase LPIN1 (Lpin1, Q91ZP3); 1-acyl-sn-glycerol-3-phosphate acyltransferase beta (Agpat2, Q8K3K7); Glycerol-3-phosphate dehydrogenase [NAD(+)], cytoplasmic (Gpd1, P13707)

Metabolites
Coenzyme A; DG(15:0/20:3(5Z,8Z,11Z)/0:0); Dihydroxyacetone phosphate; Glycerol 3-phosphate; Hydrogen Ion; LPA(15:0/0:0); Meadoyl-CoA; NAD; NADH; PA(15:0/20:3(5Z,8Z,11Z)); Pentadecanoyl-CoA; Phosphate; TG(15:0/20:3(5Z,8Z,11Z)/24:0); Tetracosanoyl-CoA; Water

Pathway: De Novo Triacylglycerol Biosynthesis TG(15:0/20:3(5Z,8Z,11Z)/24:0) (SMP0065029, PW066039)